Path2Models BMID000000141370: Glycine, serine and threonine metabolism
Organism: Roseiflexus castenholzii (strain DSM 13941 / HLO8)
31 reactions and 67 genes.
The model assigns no subsystems; reactions are grouped by the KEGG pathway of their KEGG reaction, so a group may be only a fragment of its pathway. Arrows are two-way because the pipeline did not curate directions.

- ATP + L-aspartate(1-) <-> 4-phosphonato-L-aspartic acid(2-) + ADP in the intracellular. ATP:L-aspartate 4-phosphotransferase (EC 2.7.2.4), encoded by Rcas_3005 or Rcas_3187 or MetaCyc_GH89_4114_MONOMER or MetaCyc_GH89_3045_MONOMER or MetaCyc_GH89_3229_MONOMER. KEGG R00480.
- H(+) + 4-phosphonato-L-aspartic acid(2-) + NADPH <-> L-aspartate 4-semialdehyde + NADP(+) + phosphate in the intracellular. L-Aspartate-4-semialdehyde:NADP+ oxidoreductase (phosphorylating) (EC 1.2.1.11), encoded by Rcas_3188 or MetaCyc_GH89_3230_MONOMER. KEGG R02291.
- H(+) + NADH(2-) + L-aspartate 4-semialdehyde <-> L-homoserine zwitterion + NAD(+) in the intracellular. L-Homoserine:NAD+ oxidoreductase (EC 1.1.1.3), encoded by Rcas_1559 or Rcas_2086. KEGG R01773.
- H(+) + O-phosphonato-L-homoserine(2-) + ADP <-> ATP + L-homoserine zwitterion in the intracellular. ATP:L-homoserine O-phosphotransferase (EC 2.7.1.39), encoded by Rcas_3211 or Rcas_3823. KEGG R01771.
- H(+) + L-aspartate 4-semialdehyde + NADPH <-> L-homoserine zwitterion + NADP(+) in the intracellular. L-homoserine:NADP+ oxidoreductase (EC 1.1.1.3), encoded by Rcas_1559 or Rcas_2086 or MetaCyc_GH89_1579_MONOMER or MetaCyc_GH89_2110_MONOMER. KEGG R01775.
- H(+) + 3-hydroxypyruvate + NADPH <-> D-glycerate + NADP(+) in the intracellular. D-Glycerate:NADP+ 2-oxidoreductase (EC 1.1.1.79, 1.1.1.81, 1.1.1.92), encoded by Rcas_3272 or Rcas_4324 or MetaCyc_GH89_3314_MONOMER. KEGG R01392.
- H(+) + NADH(2-) + 3-hydroxypyruvate <-> D-glycerate + NAD(+) in the intracellular. D-Glycerate:NAD+ 2-oxidoreductase (EC 1.1.1.26, 1.1.1.29, 1.1.1.79, 1.1.1.81), encoded by Rcas_3272 or Rcas_4324. KEGG R01388.
- H(+) + 2-phospho-D-glycerate + ADP <-> D-glycerate + ATP in the intracellular. ATP:(R)-glycerate 2-phosphotransferase (EC 2.7.1.165, 2.7.1.31), encoded by MetaCyc_GH89_3314_MONOMER. KEGG R08572.
- H(+) + NADH(2-) + 3-phospho-hydroxypyruvate <-> 3-phospho-D-glycerate + NAD(+) in the intracellular. 3-Phospho-D-glycerate:NAD+ 2-oxidoreductase (EC 1.1.1.95), encoded by Rcas_0263 or Rcas_0608 or MetaCyc_GH89_269_MONOMER. KEGG R01513.
- 3-phospho-D-glycerate <-> 2-phospho-D-glycerate in the intracellular. 2-Phospho-D-glycerate 2,3-phosphomutase (EC 5.4.2.1, 5.4.2.4), encoded by Rcas_0171 or Rcas_0656 or Rcas_2324 or Rcas_3330 or Rcas_3445 or Rcas_4252 or MetaCyc_GH89_176_MONOMER or MetaCyc_GH89_296_MONOMER or MetaCyc_GH89_2349_MONOMER or MetaCyc_GH89_3372_MONOMER or MetaCyc_GH89_3488_MONOMER or MetaCyc_GH89_4307_MONOMER or MetaCyc_GH89_663_MONOMER. KEGG R01518.
- H(+) + NADH(2-) + lipoylprotein <-> dihydrolipoylprotein + NAD(+) in the intracellular. dihydrolipoylprotein:NAD+ oxidoreductase (EC 1.8.1.4), encoded by Rcas_2104. KEGG R03815.
- NH4(+) + dihydrolipoylprotein + (6R)-5,10-methylenetetrahydrofolate <-> (6S)-5,6,7,8-tetrahydrofolate + S(8)-aminomethyldihydrolipoylprotein in the intracellular. S-aminomethyldihydrolipoylprotein:(6S)-tetrahydrofolate aminomethyltransferase (ammonia-forming) (EC 2.1.2.10), encoded by Rcas_2285 or Rcas_3533 or Rcas_1155. KEGG R04125.
- CO(2) + S(8)-aminomethyldihydrolipoylprotein <-> glycine + lipoylprotein in the intracellular. glycine:lipoylprotein oxidoreductase (decarboxylating and acceptor-aminomethylating) (EC 1.4.4.2), encoded by Rcas_2281 or Rcas_2283. KEGG R03425.
- glycine + acetaldehyde <-> L-allothreonine zwitterion in the intracellular. L-Allothreonine acetaldehyde-lyase (EC 4.1.2.48, 4.1.2.49, 4.1.2.5), encoded by Rcas_0734. KEGG R06171.
- H2O + sarcosine + dioxygen <-> hydrogen peroxide + glycine + formaldehyde in the intracellular. sarcosine:oxygen oxidoreductase (demethylating) (EC 1.5.3.1), encoded by Rcas_1073 or Rcas_3393 or MetaCyc_GH89_3436_MONOMER. KEGG R00610.
- H2O + Electron-transferring flavoprotein + sarcosine <-> a reduced electron-transfer flavoprotein + glycine + formaldehyde in the intracellular. sarcosine:electron-transfer flavoprotein oxidoreductase (demethylating) (EC 1.5.8.3), encoded by Rcas_1073 or Rcas_3393. KEGG R00611.
- (6R)-5,10-methylenetetrahydrofolate + H2O + glycine <-> L-serine + (6S)-5,6,7,8-tetrahydrofolate in the intracellular. 5,10-Methylenetetrahydrofolate:glycine hydroxymethyltransferase (EC 2.1.2.1), encoded by Rcas_1155 or Rcas_2285 or Rcas_3533 or MetaCyc_GH89_1165_MONOMER. KEGG R00945.
- H2O + O-phospho-L-serine <-> L-serine + phosphate in the intracellular. O-phospho-L-serine phosphohydrolase (EC 3.1.3.2, 3.1.3.26, 3.1.3.3, 3.1.3.8), encoded by Rcas_3211 or MetaCyc_GH89_3253_MONOMER. KEGG R00582.
- NH4(+) + pyruvate <-> L-serine in the intracellular. L-serine ammonia-lyase (EC 4.2.1.13, 4.3.1.15, 4.3.1.17, 4.3.1.19), encoded by Rcas_0057 or Rcas_0748 or Rcas_1558 or Rcas_4359. KEGG R00220.
- H2O + D-glyceraldehyde 3-phosphate + L-tryptophan zwitterion <-> L-serine + (1S,2R)-1-C-(indol-3-yl)glycerol 3-phosphate(2-) in the intracellular. L-serine hydro-lyase [adding 1-C-(indol-3-yl)glycerol 3-phosphate; L-tryptophan and glyceraldehyde-3-phosphate-forming] (EC 4.2.1.20), encoded by Rcas_1948 or Rcas_2159 or Rcas_2763 or MetaCyc_GH89_2183_MONOMER or MetaCyc_GH89_2793_MONOMER or MetaCyc_GH89_1970_MONOMER. KEGG R02722.
- L-serine + glyoxylate <-> glycine + 3-hydroxypyruvate in the intracellular. L-Serine:glyoxylate aminotransferase (EC 2.6.1.45), encoded by Rcas_1155. KEGG R00588.
- glycine + acetaldehyde <-> L-threonine zwitterion in the intracellular. L-threonine acetaldehyde-lyase (glycine-forming) (EC 4.1.2.48, 4.1.2.5), encoded by Rcas_0734 or MetaCyc_GH89_743_MONOMER. KEGG R00751.
- NH4(+) + 2-oxobutanoate <-> L-threonine zwitterion in the intracellular. L-threonine ammonia-lyase (2-oxobutanoate-forming) (EC 4.3.1.19), encoded by Rcas_0057 or Rcas_0748 or Rcas_1558 or Rcas_4359 or MetaCyc_GH89_58_MONOMER. KEGG R00996.
- O-phosphonato-L-homoserine(2-) + H2O <-> L-threonine zwitterion + phosphate in the intracellular. O-phospho-L-homoserine phosphate-lyase (adding water;L-threonine-forming) (EC 4.2.3.1, 4.2.99.2), encoded by Rcas_3186 or MetaCyc_GH89_3228_MONOMER. KEGG R01466.
- 2 H(+) + NADH(2-) + L-2-amino-3-oxobutanoate <-> L-threonine zwitterion + NAD(+) in the intracellular. L-threonine:NAD+ oxidoreductase (EC 1.1.1.103), no gene assigned. KEGG R01465.
- H2O + L-cystathionine dizwitterion <-> homocysteine zwitterion + L-serine in the intracellular. L-serine hydro-lyase (adding homocysteine; L-cystathionine-forming) (EC 4.2.1.22), encoded by MetaCyc_GH89_321_MONOMER or MetaCyc_GH89_2683_MONOMER. KEGG R01290.
- homocysteine zwitterion + betaine <-> N,N-dimethylglycine zwitterion + L-methionine zwitterion in the intracellular. Trimethylaminoacetate:L-homosysteine S-methyltransferase (EC 2.1.1.5), encoded by Rcas_2758 or Rcas_3878. KEGG R02821.
- H(+) + CMP + 3-sn-phosphatidyl-L-serine <-> a CDP-diacylglycerol + L-serine in the intracellular. CDP-diacylglycerol:L-serine 3-phosphatidyltransferase (EC 2.7.8.8), no gene assigned. KEGG R01800.
- 2-oxoglutarate + O-phospho-L-serine <-> 3-phospho-hydroxypyruvate + L-glutamate in the intracellular. 3-Phosphoserine:2-oxoglutarate aminotransferase (EC 2.6.1.52), encoded by Rcas_3363 or MetaCyc_GH89_3406_MONOMER. KEGG R04173.
- H2O + L-cystathionine dizwitterion <-> NH4(+) + 2-oxobutanoate + L-cysteine zwitterion in the intracellular. L-cystathionine cysteine-lyase (deaminating; 2-oxobutanoate-forming) (EC 4.4.1.1), encoded by MetaCyc_GH89_3718_MONOMER. KEGG R01001.
- NH4(+) + hydrogen peroxide + methylglyoxal <-> ammonioacetone + H2O + dioxygen in the intracellular. aminoacetone:oxygen oxidoreductase(deaminating) (EC 1.4.3.21, 1.4.3.4), encoded by Rcas_1864 or Rcas_1963. KEGG R02529.

Genes: Rcas_0171, Rcas_0656, Rcas_2324, Rcas_3330, Rcas_3445, Rcas_4252, MetaCyc_GH89_176_MONOMER, MetaCyc_GH89_296_MONOMER, MetaCyc_GH89_2349_MONOMER, MetaCyc_GH89_3372_MONOMER, MetaCyc_GH89_3488_MONOMER, MetaCyc_GH89_4307_MONOMER, MetaCyc_GH89_663_MONOMER, Rcas_0263, Rcas_0608, MetaCyc_GH89_269_MONOMER, Rcas_0734, Rcas_3005, Rcas_3187, MetaCyc_GH89_4114_MONOMER, MetaCyc_GH89_3045_MONOMER, MetaCyc_GH89_3229_MONOMER, Rcas_3363, MetaCyc_GH89_3406_MONOMER, Rcas_1073, Rcas_3393, MetaCyc_GH89_3436_MONOMER, Rcas_3211, MetaCyc_GH89_3253_MONOMER, Rcas_1155, Rcas_2285, Rcas_3533, MetaCyc_GH89_1165_MONOMER, Rcas_0057, Rcas_0748, Rcas_1558, Rcas_4359, MetaCyc_GH89_58_MONOMER, MetaCyc_GH89_743_MONOMER, Rcas_3186, MetaCyc_GH89_3228_MONOMER, Rcas_3188, MetaCyc_GH89_3230_MONOMER, Rcas_3823, Rcas_2281, Rcas_2283, Rcas_1559, Rcas_2086, MetaCyc_GH89_1579_MONOMER, MetaCyc_GH89_2110_MONOMER, Rcas_1864, Rcas_1963, Rcas_3272, Rcas_4324, MetaCyc_GH89_3314_MONOMER, Rcas_2104, Rcas_1948, Rcas_2159, Rcas_2763, MetaCyc_GH89_2183_MONOMER, MetaCyc_GH89_2793_MONOMER, MetaCyc_GH89_1970_MONOMER, Rcas_2758, Rcas_3878, MetaCyc_GH89_3718_MONOMER, MetaCyc_GH89_321_MONOMER, MetaCyc_GH89_2683_MONOMER